iJO1366_curated (dandanvidi/catalytic-rates): Alternate Carbon Metabolism
Organism: Escherichia coli str. K-12 substr. MG1655
195 reactions and 178 genes.

reaction | equation | compartment | EC | gene rule | PMID
3HCINNMH: 3-hydroxycinnamate hydroxylase | 3-hydroxycinnamic acid + H+ + NADH + O2 => 2,3-dihydroxicinnamic acid + H2O + NAD+ | cytoplasm | 1.14.13.127 | mhpA [b0347] | -
DHCINDO: 2,3-dihydroxycinnamate 1,2-dioxygenase | 2,3-dihydroxicinnamic acid + O2 => H+ + 2-hydroxy-6-ketononatrienedioate | cytoplasm | 1.13.11.16 | mhpB [b0348] | -
HKNTDH: 2-hydroxy-6-ketononotrienedioate hydrolase | H2O + 2-hydroxy-6-ketononatrienedioate => Fumarate + H+ + 2-Oxopent-4-enoate | cytoplasm | 3.7.1.14 | mhpC [b0349] | -
OP4ENH: 2-oxopent-4-enoate hydratase | H2O + 2-Oxopent-4-enoate => 4-Hydroxy-2-oxopentanoate | cytoplasm | 4.2.1.80 | mhpD [b0350] | -
HOPNTAL: 4-hydroxy-2-oxopentanoate aldolase | 4-Hydroxy-2-oxopentanoate => Acetaldehyde + Pyruvate | cytoplasm | 4.1.2, 4.1.2.n4, 4.1.3.39 | mhpE [b0352] | -
ALDD2x: aldehyde dehydrogenase (acetaldehyde, NAD) | Acetaldehyde + H2O + NAD+ => Acetate + 2 H+ + NADH | cytoplasm | 1.2.1.3 | puuC [b1300] | -
ALDD2y: aldehyde dehydrogenase (acetaldehyde, NADP) | Acetaldehyde + H2O + NADP+ => Acetate + 2 H+ + NADPH | cytoplasm | 1.2.1.4 | aldB [b3588] | -
DDPGALA: 2-dehydro-3-deoxy-6-phosphogalactonate aldolase | 2-Dehydro-3-deoxy-D-galactonate 6-phosphate <=> Glyceraldehyde 3-phosphate + Pyruvate | cytoplasm | 4.1.2.21 | dgoA [b4477] | -
TGBPA: Tagatose-bisphosphate aldolase | D-Tagatose 1,6-biphosphate <=> Dihydroxyacetone phosphate + Glyceraldehyde 3-phosphate | cytoplasm | 4.1.2.40 | (kbaZ [b3132] and kbaY [b3137]) or (gatZ [b2095] and gatY [b2096]) | -
FCLPA: L-fuculose 1-phosphate aldolase | L-Fuculose 1-phosphate <=> Dihydroxyacetone phosphate + L-Lactaldehyde | cytoplasm | 4.1.2.17 | ygbL [b2738] or fucA [b2800] | -
G3PD2: glycerol-3-phosphate dehydrogenase (NADP) | Glycerol 3-phosphate + NADP+ <=> Dihydroxyacetone phosphate + H+ + NADPH | cytoplasm | 1.1.1.94 | gpsA [b3608] | -
RMPA: Rhamnulose-1-phosphate aldolase | L-Rhamnulose 1-phosphate <=> Dihydroxyacetone phosphate + L-Lactaldehyde | cytoplasm | 4.1.2.19 | rhaD [b3902] | -
LCADi: lactaldehyde dehydrogenase | H2O + L-Lactaldehyde + NAD+ => 2 H+ + L-Lactate + NADH | cytoplasm | 1.2.1.21 | aldA [b1415] | -
LCARS: lacaldehyde reductase (S-propane-1,2-diol forming) | H+ + L-Lactaldehyde + NADH <=> (S)-Propane-1,2-diol + NAD+ | cytoplasm | 1.1.1.77 | fucO [b2799] | -
MCITL2: methylisocitrate lyase | methylisocitrate <=> Pyruvate + Succinate | cytoplasm | 4.1.3.30 | prpB [b0331] | -
PPCSCT: Propanoyl-CoA: succinate CoA-transferase | Propanoyl-CoA + Succinate => Propionate (n-C3:0) + Succinyl-CoA | cytoplasm | 2.8.3.1 | scpC [b2920] | -
ACCOAL: acetate-CoA ligase (ADP-forming) | ATP + CoA + Propionate (n-C3:0) => ADP + Phosphate + Propanoyl-CoA | cytoplasm | 6.2.1.13 | acs [b4069] | -
MCITS: 2-methylcitrate synthase | H2O + Oxaloacetate + Propanoyl-CoA => 2-Methylcitrate + CoA + H+ | cytoplasm | 2.3.3.5 | prpC [b0333] | -
MCITD: 2-methylcitrate dehydratase | 2-Methylcitrate => cis-2-Methylaconitate + H2O | cytoplasm | 4.2.1.79 | prpD [b0334] | -
MICITDr: 2-methylisocitrate dehydratase | cis-2-Methylaconitate + H2O <=> methylisocitrate | cytoplasm | 4.2.1.99 | acnB [b0118] | -
PTA2: Phosphate acetyltransferase | Phosphate + Propanoyl-CoA => CoA + Propanoyl phosphate | cytoplasm | 2.3.1.222, 2.3.1.8 | pta [b2297] | -
PPAKr: Propionate kinase | ADP + Propanoyl phosphate <=> ATP + Propionate (n-C3:0) | cytoplasm | 2.7.2.1 | tdcD [b3115] | -
MMM: Methylmalonyl-CoA mutase | Succinyl-CoA => (S)-Methylmalonyl-CoA | cytoplasm | 5.4.99.2 | scpA [b2917] | -
MMCD: Methylmalonyl-CoA decarboxylase | H+ + (S)-Methylmalonyl-CoA => CO2 + Propanoyl-CoA | cytoplasm | 4.1.1.41 | scpB [b2919] | -
3HPPPNH: 3-(3-hydroxy-phenyl)propionate hydroxylase | 3-(3-hydroxy-phenyl)propionate + H+ + NADH + O2 => 3-(2,3-Dihydroxyphenyl)propanoate + H2O + NAD+ | cytoplasm | 1.14.13.127 | mhpA [b0347] | -
HPPPNDO: 2,3-dihydroxypheylpropionate 1,2-dioxygenase | 3-(2,3-Dihydroxyphenyl)propanoate + O2 => H+ + 2-Hydroxy-6-oxonona-2,4-diene-1,9-dioate | cytoplasm | 1.13.11.16 | mhpB [b0348] | -
HKNDDH: 2-hydroxy-6-ketonona-2,4-dienedioic acid hydrolase | H2O + 2-Hydroxy-6-oxonona-2,4-diene-1,9-dioate => H+ + 2-Oxopent-4-enoate + Succinate | cytoplasm | 3.7.1.14 | mhpC [b0349] | -
A5PISO: arabinose-5-phosphate isomerase | D-Ribulose 5-phosphate <=> D-Arabinose 5-phosphate | cytoplasm | 5.3.1.13 | kdsD [b3197] or gutQ [b2708] | -
AAMYL: alpha-amylase | 1,4-alpha-D-glucan => Maltohexaose | cytoplasm | - | amyA [b1927] | -
AMALT4: Amylomaltase (maltohexaose) | Maltose + Maltohexaose => D-Glucose + Maltoheptaose | cytoplasm | 2.4.1.25 | malQ [b3416] | -
GLCATr: D-glucose O-acetyltransferase | Acetyl-CoA + D-Glucose <=> 6-Acetyl-D-glucose + CoA | cytoplasm | 2.3.1.79 | maa [b0459] | -
XYLI2: xylose isomerase | D-Glucose <=> D-Fructose | cytoplasm | 5.3.1.5 | xylA [b3565] | -
HEX7: hexokinase (D-fructose:ATP) | ATP + D-Fructose => ADP + D-Fructose 6-phosphate + H+ | cytoplasm | 2.7.1.1 | mak [b0394] | -
ALLULPE: Allulose 6-phosphate epimerase | Allulose 6-phosphate <=> D-Fructose 6-phosphate | cytoplasm | 5.1.3, 5.1.3.- | alsE [b4085] | -
F6PP: D-fructose 6-phosphate phosphatase | D-Fructose 6-phosphate + H2O => D-Fructose + Phosphate | cytoplasm | - | ybiV [b0822] | -
M1PD: mannitol-1-phosphate 5-dehydrogenase | D-Mannitol 1-phosphate + NAD+ <=> D-Fructose 6-phosphate + H+ + NADH | cytoplasm | 1.1.1.17 | mtlD [b3600] | -
MAN6PI: mannose-6-phosphate isomerase | D-Mannose 6-phosphate <=> D-Fructose 6-phosphate | cytoplasm | 5.3.1.8 | manA [b1613] | -
SBTPD: sorbitol-6-phosphate dehydrogenase | NAD+ + D-Sorbitol 6-phosphate <=> D-Fructose 6-phosphate + H+ + NADH | cytoplasm | 1.1.1.140 | srlD [b2705] | -
MLTG5: Maltodextrin glucosidase (maltoheptaose) | H2O + Maltoheptaose => D-Glucose + Maltohexaose | cytoplasm | 3.2.1.20 | malZ [b0403] | -
MLTG4: Maltodextrin glucosidase (maltohexaose) | H2O + Maltohexaose => D-Glucose + Maltopentaose | cytoplasm | 3.2.1.20 | malZ [b0403] | -
AMALT3: Amylomaltase (maltopentaose) | Maltose + Maltopentaose => D-Glucose + Maltohexaose | cytoplasm | 2.4.1.25 | malQ [b3416] | -
MLTP2: Maltodextrin phosphorylase (maltohexaose) | Maltohexaose + Phosphate <=> D-Glucose 1-phosphate + Maltopentaose | cytoplasm | 2.4.1.1 | malP [b3417] | -
MLTP1: Maltodextrin phosphorylase (maltopentaose) | Maltopentaose + Phosphate <=> D-Glucose 1-phosphate + Maltotetraose | cytoplasm | 2.4.1.1 | malP [b3417] | -
MLTP3: Maltodextrin phosphorylase (maltoheptaose) | Maltoheptaose + Phosphate <=> D-Glucose 1-phosphate + Maltohexaose | cytoplasm | 2.4.1.1 | malP [b3417] | -
PGMT: phosphoglucomutase | D-Glucose 1-phosphate <=> D-Glucose 6-phosphate | cytoplasm | 5.4.2.2 | yqaB [b2690] or pgm [b0688] | -
FRULYSDG: Fructoselysine phosphate deglycase | fructoselysine Phosphate + H2O <=> D-Glucose 6-phosphate + L-Lysine | cytoplasm | - | frlB [b3371] | -
TRE6PS: alpha,alpha-trehalose-phosphate synthase (UDP-forming) | D-Glucose 6-phosphate + UDPglucose => H+ + alpha,alpha'-Trehalose 6-phosphate + UDP | cytoplasm | 2.4.1.15 | otsA [b1896] | -
TRE6PH: trehalose-6-phosphate hydrolase | H2O + alpha,alpha'-Trehalose 6-phosphate => D-Glucose 6-phosphate + D-Glucose | cytoplasm | 3.2.1.93 | treC [b4239] | -
TRE6PP: trehalose-phosphatase | H2O + alpha,alpha'-Trehalose 6-phosphate => Phosphate + Trehalose | cytoplasm | 3.1.3.12 | otsB [b1897] | -
TREH: alpha,alpha-trehalase | H2O + Trehalose => 2 D-Glucose | cytoplasm | 3.2.1.28 | treF [b3519] | -
UGLT: UDPglucose--hexose-1-phosphate uridylyltransferase | alpha-D-Galactose 1-phosphate + UDPglucose <=> D-Glucose 1-phosphate + UDPgalactose | cytoplasm | 2.7.7.12 | galT [b0758] | -
UDPG4E: UDPglucose 4-epimerase | UDPglucose <=> UDPgalactose | cytoplasm | 5.1.3.2 | galE [b0759] | -
AMALT2: Amylomaltase (maltotetraose) | Maltose + Maltotetraose => D-Glucose + Maltopentaose | cytoplasm | 2.4.1.25 | malQ [b3416] | -
MLTG3: Maltodextrin glucosidase (maltopentaose) | H2O + Maltopentaose => D-Glucose + Maltotetraose | cytoplasm | 3.2.1.20, 3.2.1.74 | malZ [b0403] | -
MLTG2: Maltodextrin glucosidase (maltotetraose) | H2O + Maltotetraose => D-Glucose + Maltotriose | cytoplasm | - | malZ [b0403] | -
AMALT1: Amylomaltase (maltotriose) | Maltose + Maltotriose => D-Glucose + Maltotetraose | cytoplasm | 2.4.1.25 | malQ [b3416] | -
MLTG1: Maltodextrin glucosidase (maltotriose) | H2O + Maltotriose => D-Glucose + Maltose | cytoplasm | 3.2.1.20 | malZ [b0403] | -
MALTATr: maltose O-acetyltransferase | Acetyl-CoA + Maltose <=> Acetyl-maltose + CoA | cytoplasm | 2.3.1.79 | maa [b0459] | -
AAMYLpp: alpha-amylase (periplasm) | 1,4-alpha-D-glucan => Maltohexaose | periplasm | - | malS [b3571] | -
AB6PGH: Arbutin 6-phosphate glucohydrolase | Arbutin 6-phosphate + H2O => D-Glucose 6-phosphate + Hydroquinone | cytoplasm | 3.2.1.86 | bglA [b2901] | -
ACM6PH: N-acetylmuramate 6-phosphate hydrolase | N-acetylmuramate 6-phosphate + H2O => N-Acetyl-D-glucosamine 6-phosphate + D-Lactate | cytoplasm | 4.2.1.126 | murQ [b2428] | -
AGDC: N-acetylglucosamine-6-phosphate deacetylase | N-Acetyl-D-glucosamine 6-phosphate + H2O => Acetate + D-Glucosamine 6-phosphate | cytoplasm | 3.5.1.25 | nagA [b0677] | -
G6PDA: glucosamine-6-phosphate deaminase | D-Glucosamine 6-phosphate + H2O => D-Fructose 6-phosphate + Ammonium | cytoplasm | 3.5.99.6 | nagB [b0678] | -
AMANAPEr: N-acetylmannosamine 6-phosphate epimerase | N-Acetyl-D-mannosamine 6-phosphate <=> N-Acetyl-D-glucosamine 6-phosphate | cytoplasm | 5.1.3.9 | nanE [b3223] | -
ACNML: N-Acetylneuraminate lyase | N-Acetylneuraminate => N-Acetyl-D-mannosamine + Pyruvate | cytoplasm | 4.1.3.3 | nanA [b3225] | -
AMANK: N-acetyl-D-mannosamine kinase | N-Acetyl-D-mannosamine + ATP => N-Acetyl-D-mannosamine 6-phosphate + ADP + H+ | cytoplasm | 2.7.1.60 | nanK [b3222] | -
ADNUC: adenosine hydrolase | Adenosine + H2O => Adenine + D-Ribose | cytoplasm | 3.2.2.8 | rihC [b0030] | -
RBK: ribokinase | ATP + D-Ribose => ADP + H+ + alpha-D-Ribose 5-phosphate | cytoplasm | 2.7.1.15 | rbsK [b3752] | -
PPM: phosphopentomutase | alpha-D-Ribose 1-phosphate <=> alpha-D-Ribose 5-phosphate | cytoplasm | 5.4.2.7 | yhfW [b3380] or deoB [b4383] | -
R5PP: ribose 5-phosphate phosphatase | H2O + alpha-D-Ribose 5-phosphate => Phosphate + D-Ribose | cytoplasm | - | ybiV [b0822] | -
ALCD19: alcohol dehydrogenase (glycerol) | D-Glyceraldehyde + H+ + NADH <=> Glycerol + NAD+ | cytoplasm | 1.1.1.1 | frmA [b0356] | -
GLYCDx: Glycerol dehydrogenase | Glycerol + NAD+ => Dihydroxyacetone + H+ + NADH | cytoplasm | 1.1.1.6 | gldA [b3945] | -
DHAPT: Dihydroxyacetone phosphotransferase | Dihydroxyacetone + Phosphoenolpyruvate => Dihydroxyacetone phosphate + Pyruvate | cytoplasm | 2.7.1.121 | dhaK [b1200] and dhaL [b1199] and dhaM [b1198] and ptsH [b2415] and ptsI [b2416] | -
GLYK: glycerol kinase | ATP + Glycerol => ADP + Glycerol 3-phosphate + H+ | cytoplasm | 2.7.1.30 | glpK [b3926] | -
G3PT: glycerol-3-phosphatase | Glycerol 3-phosphate + H2O => Glycerol + Phosphate | cytoplasm | 3.1.3.2, 3.1.3.21 | ybiV [b0822] | -
ALDD19xr: aldehyde dehydrogenase (phenylacetaldehyde, NAD) | H2O + NAD+ + Phenylacetaldehyde <=> 2 H+ + NADH + Phenylacetic acid | cytoplasm | 1.2.1.39 | feaB [b1385] | -
PACCOAL: phenylacetate-CoA ligase | ATP + CoA + Phenylacetic acid => AMP + Phenylacetyl-CoA + Diphosphate | cytoplasm | 6.2.1.30 | paaK [b1398] | -
PACCOAE: ring 1,2-phenylacetyl-CoA epoxidase (NADPH) | H+ + NADPH + O2 + Phenylacetyl-CoA => H2O + NADP+ + Ring 1,2-epoxyphenylacetyl-CoA | cytoplasm | - | paaA [b1388] and paaB [b1389] and paaC [b1390] and paaD [b1391] and paaE [b1392] | -
REPHACCOAI: ring 1,2-epoxyphenylacetyl-CoA isomerase (oxepin-CoA forming) | Ring 1,2-epoxyphenylacetyl-CoA <=> 2-oxepin-2(3H)-ylideneacetyl-CoA | cytoplasm | - | paaG [b1394] | -
OXCOAHDH: oxepin-CoA hydrolase/ 3-oxo-5,6-dehydrosuberyl-CoA semialdehyde dehydrogenase (NADP+) | 2-oxepin-2(3H)-ylideneacetyl-CoA + 2 H2O + NADP+ => 3-oxo-5,6-dehydrosuberyl-CoA + 2 H+ + NADPH | cytoplasm | - | paaZ [b1387] | -
OXDHCOAT: 3-oxo-5,6-dehydrosuberyl-CoA thiolase | 3-oxo-5,6-dehydrosuberyl-CoA + CoA => 2,3-dehydroadipyl-CoA + Acetyl-CoA | cytoplasm | 2.3.1.223 | paaG [b1394] and paaJ [b1397] | -
DHACOAH: 2,3-dehydroadipyl-CoA hydratase | 2,3-dehydroadipyl-CoA + H2O <=> (3S)-3-Hydroxyadipyl-CoA | cytoplasm | 4.2.1.17 | paaF [b1393] | -
HADPCOADH3: 3-hydroxyadipyl-CoA dehydrogenase (NAD+) | (3S)-3-Hydroxyadipyl-CoA + NAD+ <=> H+ + NADH + 3-Oxoadipyl-CoA | cytoplasm | 1.1.1.157, 1.1.1.35 | paaH [b1395] | -
3OXCOAT: 3-oxoadipyl-CoA thiolase | CoA + 3-Oxoadipyl-CoA => Acetyl-CoA + Succinyl-CoA | cytoplasm | 2.3.1.16, 2.3.1.174 | paaJ [b1397] | -
ACACCT: acetyl-CoA:acetoacetyl-CoA transferase | Acetoacetate + Acetyl-CoA => Acetoacetyl-CoA + Acetate | cytoplasm | 2.8.3.8, 2.8.3.9 | atoD [b2221] and atoA [b2222] | -
BUTCT: Acetyl-CoA:butyrate-CoA transferase | Acetyl-CoA + Butyrate (n-C4:0) => Acetate + Butanoyl-CoA | cytoplasm | 2.8.3.8 | atoD [b2221] and atoA [b2222] | -
HXCT: Acetyl-CoA:hexanoate-CoA transferase | Acetyl-CoA + Hexanoate (n-C6:0) => Acetate + Hexanoyl-CoA (n-C6:0CoA) | cytoplasm | 2.8.3.8 | atoD [b2221] and atoA [b2222] | -
ALDD3y: aldehyde dehydrogenase (propanal, NADP) | H2O + NADP+ + Propanal => 2 H+ + NADPH + Propionate (n-C3:0) | cytoplasm | - | aldB [b3588] | -
ALDD4: aldehyde dehydrogenase (butanal, NAD) | Butanal + H2O + NAD+ => Butyrate (n-C4:0) + 2 H+ + NADH | cytoplasm | - | - | -
ALLK: Allose kinase | D-Allose + ATP => ADP + D-Allose 6-phosphate + H+ | cytoplasm | 2.7.1.55 | alsK [b4084] | -
ALLPI: Allose 6-phosphate isomerase | D-Allose 6-phosphate <=> Allulose 6-phosphate | cytoplasm | 5.3.1.6 | rpiB [b4090] | -
ALLTAMH: allantoate amidohydrolase | Allantoate + 2 H+ + 2 H2O => CO2 + 2 Ammonium + (-)-Ureidoglycolate | cytoplasm | 3.5.3.9 | allC [b0516] | -
URDGLYCD: ureidoglycolate dehydrogenase | NAD+ + (-)-Ureidoglycolate => H+ + NADH + Oxalureate | cytoplasm | 1.1.1.154 | allD [b0517] | -
ALTRH: altronate hydrolase | D-Altronate => 2-Dehydro-3-deoxy-D-gluconate + H2O | cytoplasm | 4.2.1.7 | uxaA [b3091] | -
DDGLK: 2-dehydro-3-deoxygluconokinase | 2-Dehydro-3-deoxy-D-gluconate + ATP => 2-Dehydro-3-deoxy-D-gluconate 6-phosphate + ADP + H+ | cytoplasm | 2.7.1.45 | kdgK [b3526] | -
ARAI: L-arabinose isomerase | L-Arabinose <=> L-Ribulose | cytoplasm | 5.3.1.4 | araA [b0062] | -
RBK_L1: L-ribulokinase (L-ribulose) | ATP + L-Ribulose => ADP + H+ + L-Ribulose 5-phosphate | cytoplasm | 2.7.1.16 | araB [b0063] | -
RBP4E: L-ribulose-phosphate 4-epimerase | L-Ribulose 5-phosphate <=> D-Xylulose 5-phosphate | cytoplasm | 5.1.3.4 | ulaF [b4198] or sgbE [b3583] or araD [b0061] | -
ASCBPL: L-ascorbate 6-phosphate lactonase | L-ascorbate-6-phosphate + H2O => 3-keto-L-gulonate-6-phosphate + H+ | cytoplasm | 3.1.1, 3.1.1.- | ulaG [b4192] | -
KG6PDC: 3-keto-L-gulonate 6-phosphate decarboxylase | 3-keto-L-gulonate-6-phosphate + H+ => CO2 + L-Xylulose 5-phosphate | cytoplasm | 4.1.1.85 | ulaD [b4196] or sgbH [b3581] | -
X5PL3E: L-xylulose 5-phosphate 3-epimerase | L-Xylulose 5-phosphate => L-Ribulose 5-phosphate | cytoplasm | 5.-.-.-, 5.1.3.22 | ulaE [b4197] | -
CINNDO: Cinnamate dioxygenase | trans-Cinnamate + H+ + NADH + O2 => cis-3-(3-carboxyethenyl)-3,5-cyclohexadiene-1,2-diol + NAD+ | cytoplasm | 1.14.12.19 | hcaE [b2538] and hcaF [b2539] and hcaC [b2540] and hcaD [b2542] | -
DHCIND: 2,3-dihydroxycinnamate dehydrogenase | cis-3-(3-carboxyethenyl)-3,5-cyclohexadiene-1,2-diol + NAD+ => 2,3-dihydroxicinnamic acid + H+ + NADH | cytoplasm | 1.3.1.87 | hcaB [b2541] | -
CYTDH: Cytidine hydrolase | Cytidine + H2O => Cytosine + D-Ribose | cytoplasm | 3.2.2.8 | rihB [b2162] or rihA [b0651] or rihC [b0030] | -
DAPAL: 2,3-diaminopropionate amonnia lyase | 2,3-diaminopropionate + H2O => 2 Ammonium + Pyruvate | cytoplasm | 4.3.1.15 | ygeX [b2871] | -
DC6PH: diacetylchitobiose-6-phosphate hydrolase | diacetylchitobiose-6-phosphate + H2O => N-Acetyl-D-glucosamine + N-Acetyl-D-glucosamine 6-phosphate | cytoplasm | - | chbF [b1734] | -
DHPTDNR: dihydropteridine reductase | 6,7-Dihydropteridine + 3 H+ + NADPH <=> NADP+ + 5,6,7,8-tetrahydropteridine | cytoplasm | 1.5.1.34 | nfsB [b0578] | - Closed in the default model.
DHPTDNRN: dihydropteridine reductase (NADH) | 6,7-Dihydropteridine + 3 H+ + NADH <=> NAD+ + 5,6,7,8-tetrahydropteridine | cytoplasm | 1.5.1.34 | nfsB [b0578] | - Closed in the default model.
DKGLCNR1: 2,5-diketo-D-gluconate reductase | 2,5-diketo-D-gluconate + H+ + NADPH => 2-Dehydro-L-gulonate + NADP+ | cytoplasm | - | dkgB [b0207] or dkgA [b3012] | -
2DGULRGx: 2-Dehydro-L-gulonate reductase to gluconate (NADH) | 2-Dehydro-L-gulonate + H+ + NADH => D-Gluconate + NAD+ | cytoplasm | - | ghrB [b3553] | -
5DGLCNR: 5-dehydro-D-gluconate reductase | 5-Dehydro-D-gluconate + H+ + NADPH <=> D-Gluconate + NADP+ | cytoplasm | 1.1.1.69 | idnO [b4266] | -
GNK: gluconokinase | ATP + D-Gluconate => 6-Phospho-D-gluconate + ADP + H+ | cytoplasm | 2.7.1.12 | idnK [b4268] or gntK [b3437] | -
2DGULRGy: 2-Dehydro-L-gulonate reductase to gluconate (NADPH) | 2-Dehydro-L-gulonate + H+ + NADPH => D-Gluconate + NADP+ | cytoplasm | 1.1.1.215 | ghrB [b3553] | -
2DGULRx: 2-dehydro-L-gulonate reductase (NADH) | 2-Dehydro-L-gulonate + H+ + NADH => L-Idonate + NAD+ | cytoplasm | - | ghrB [b3553] | -
IDOND: L-idonate 5-dehydrogenase | 5-Dehydro-D-gluconate + H+ + NADH <=> L-Idonate + NAD+ | cytoplasm | 1.1.1.264, 1.1.1.366 | idnD [b4267] | -
2DGULRy: 2-dehydro-L-gulonate reductase (NADPH) | 2-Dehydro-L-gulonate + H+ + NADPH => L-Idonate + NADP+ | cytoplasm | - | ghrB [b3553] | -
DKGLCNR2x: 2,5-diketo-D-gluconate reductase (NADH) | 2,5-diketo-D-gluconate + H+ + NADH => 5-Dehydro-D-gluconate + NAD+ | cytoplasm | - | ghrB [b3553] | -
IDOND2: L-indonate 5-dehydrogenase (NADP) | 5-Dehydro-D-gluconate + H+ + NADPH => L-Idonate + NADP+ | cytoplasm | 1.1.1.264 | idnD [b4267] | -
DKGLCNR2y: 2,5-diketo-D-gluconate reductase (NADPH) | 2,5-diketo-D-gluconate + H+ + NADPH => 5-Dehydro-D-gluconate + NADP+ | cytoplasm | 1.1.1, 1.1.1.215 | ghrB [b3553] | -
DOGULNR: 2,3 dioxo-L-gulonate reductase | 2,3-Dioxo-L-gulonate + H+ + NADH => 3-Dehydro-L-gulonate + NAD+ | cytoplasm | 1.1.1.130 | yiaK [b3575] | -
3KGK: 3-keto-L-gulonate kinase | 3-Dehydro-L-gulonate + ATP => 3-keto-L-gulonate-6-phosphate + ADP + H+ | cytoplasm | 2.7.1.53 | lyxK [b3580] | -
DTARTD: D(-)-tartrate dehydratase | D-tartrate => H2O + Oxaloacetate | cytoplasm | 4.2.1.81 | fumB [b4122] | -
FCI: L-fucose isomerase | L-Fucose <=> L-fuculose | cytoplasm | 5.3.1.25 | fucI [b2802] | -
FCLK: L-fuculokinase | ATP + L-fuculose => ADP + L-Fuculose 1-phosphate + H+ | cytoplasm | 2.7.1.51 | fucK [b2803] | -
FFSD: beta-fructofuranosidase | H2O + Sucrose 6-phosphate => D-Fructose + D-Glucose 6-phosphate | cytoplasm | 3.2.1.26 | - | -
FRUK: fructose-1-phosphate kinase | ATP + D-Fructose 1-phosphate => ADP + D-Fructose 1,6-bisphosphate + H+ | cytoplasm | 2.7.1.56 | fruK [b2168] | -
FRULYSE: fructoselysine 3-epimerase | psicoselysine <=> fructoselysine | cytoplasm | - | frlC [b4474] | -
FRULYSK: Fructoselysine Kinase | ATP + fructoselysine => ADP + fructoselysine Phosphate + H+ | cytoplasm | - | frlD [b3374] | -
G2PP: glycerol-2-phosphate phosphatase | Glycerol 2-phosphate + H2O => Glycerol + Phosphate | cytoplasm | 3.1.3.19 | suhB [b2533] | -
G2PPpp: glycerol 2-phosphate phosphatase (periplasmic) | Glycerol 2-phosphate + H2O => Glycerol + Phosphate | periplasm | 3.1.3.19 | aphA [b4055] | -
GALCTD: galactarate dehydratase | D-Galactarate => 5-Dehydro-4-deoxy-D-glucarate + H2O | cytoplasm | 4.2.1.42 | garD [b3128] | -
GLCRAL: 5-dehydro-4-deoxyglucarate aldolase | 5-Dehydro-4-deoxy-D-glucarate => 2-Hydroxy-3-oxopropanoate + Pyruvate | cytoplasm | 4.1.2.20 | garL [b3126] | -
HPYRI: hydroxypyruvate isomerase | Hydroxypyruvate <=> 2-Hydroxy-3-oxopropanoate | cytoplasm | 5.3.1.22 | hyi [b0508] | -
TRSARr: tartronate semialdehyde reductase | 2-Hydroxy-3-oxopropanoate + H+ + NADH <=> (R)-Glycerate + NAD+ | cytoplasm | 1.1.1.60 | glxR [b0509] or garR [b3125] | -
GALCTLO: L-galactonate oxidoreductase | L-Galactonate + NAD+ => H+ + NADH + D-Tagaturonate | cytoplasm | 1.1.1. | lgoD [b4358] | -
GUI2: glucuronate isomerase (D-galacturonate) | D-Galacturonate <=> D-Tagaturonate | cytoplasm | 5.3.1.12 | uxaC [b3092] | -
TAGURr: tagaturonate reductase | D-Altronate + NAD+ <=> H+ + NADH + D-Tagaturonate | cytoplasm | 1.1.1.58 | uxaB [b1521] | -
GALCTND: galactonate dehydratase | D-Galactonate => 2-Dehydro-3-deoxy-D-galactonate + H2O | cytoplasm | 4.2.1.6 | dgoD [b4478] | -
DDGALK: 2-dehydro-3-deoxygalactonokinase | 2-Dehydro-3-deoxy-D-galactonate + ATP => 2-Dehydro-3-deoxy-D-galactonate 6-phosphate + ADP + H+ | cytoplasm | 2.7.1.58 | dgoK [b3693] | -
GALM2pp: aldose-1-epimerase | beta D-Galactose => D-Galactose | periplasm | 5.1.3.3 | galM [b0756] | -
GALS3: a-galactosidase (melibiose) | H2O + Melibiose => D-Galactose + D-Glucose | cytoplasm | 3.2.1.22 | melA [b4119] | -
GALKr: galactokinase | ATP + D-Galactose <=> ADP + alpha-D-Galactose 1-phosphate + H+ | cytoplasm | 2.7.1.6 | wcaK [b2045] or galK [b0757] | -
GLCRD: glucarate dehydratase | D-Glucarate => 5-Dehydro-4-deoxy-D-glucarate + H2O | cytoplasm | 4.2.1.40 | gudX [b2788] or gudD [b2787] | -
GLTPD: Galactitol-1-phosphate dehydrogenase | Galactitol 1-phosphate + NAD+ <=> H+ + NADH + D-Tagatose 6-phosphate | cytoplasm | 1.1.1.251, 1.1.1. | gatD [b2091] | -
PFK_2: Phosphofructokinase | ATP + D-Tagatose 6-phosphate => ADP + H+ + D-Tagatose 1,6-biphosphate | cytoplasm | 2.7.1.11 | pfkA [b3916] | -
GUI1: glucuronate isomerase (D-glucuronate) | D-Glucuronate <=> D-Fructuronate | cytoplasm | 5.3.1.12 | uxaC [b3092] | -
MANAO: Mannonate oxidoreductase | D-Mannonate + NAD+ <=> D-Fructuronate + H+ + NADH | cytoplasm | 1.1.1.57 | uxuB [b4323] | -
HPYRRx: Hydroxypyruvate reductase (NADH) | H+ + Hydroxypyruvate + NADH => (R)-Glycerate + NAD+ | cytoplasm | 1.1.1.26, 1.1.1.29, 1.1.1.81 | ghrA [b1033] or ghrB [b3553] | -
HPYRRy: Hydroxypyruvate reductase (NADPH) | H+ + Hydroxypyruvate + NADPH => (R)-Glycerate + NADP+ | cytoplasm | 1.1.1, 1.1.1.79, 1.1.1.81 | ghrA [b1033] or ghrB [b3553] | -
LACZ: b-galactosidase | H2O + Lactose => D-Galactose + D-Glucose | cytoplasm | 3.2.1.23 | lacZ [b0344] | -
LACZpp: b-galactosidase | H2O + Lactose => D-Galactose + D-Glucose | periplasm | 3.2.1.108 | bglX [b2132] | -
LYXI: Lyxose isomerase | L-Lyxose => L-Xylulose | cytoplasm | 5.3.1.- | rhaA [b3903] | -
XYLK2: L-xylulokinase | ATP + L-Xylulose => ADP + H+ + L-Xylulose 5-phosphate | cytoplasm | 2.7.1.53 | araB [b0063] or lyxK [b3580] | -
MALDDH: malate decarboxylating oxidoreductase (decarboxylating) | D-Malate + NAD+ => CO2 + NADH + Pyruvate | cytoplasm | 1.1.1.83 | dmlA [b1800] | -
MANPGH: 2-O-alpha-mannosyl-6-phosphate-D-glycerate hydrolase | H2O + 2(alpha-D-Mannosyl-6-phosphate)-D-glycerate => (R)-Glycerate + D-Mannose 6-phosphate | cytoplasm | 3.2.1.170 | mngB [b0732] | -
MN6PP: mannose 6-phosphate phosphatase | H2O + D-Mannose 6-phosphate => D-Mannose + Phosphate | cytoplasm | - | ybiV [b0822] | -
HEX4: hexokinase (D-mannose:ATP) | ATP + D-Mannose => ADP + H+ + D-Mannose 6-phosphate | cytoplasm | 2.7.1.7 | - | -
PMANM: phosphomannomutase | D-Mannose 1-phosphate <=> D-Mannose 6-phosphate | cytoplasm | 5.4.2.8 | cpsG [b2048] | -
MNNH: D-mannonate hydrolyase | D-Mannonate => 2-Dehydro-3-deoxy-D-gluconate + H2O | cytoplasm | 4.2.1.8 | uxuA [b4322] | -
OBTFL: 2-Oxobutanoate formate lyase | 2-Oxobutanoate + CoA => Formate + Propanoyl-CoA | cytoplasm | 2.3.1.54 | ((pflA [b0902] and pflB [b0903]) and grcA [b2579]) or (pflA [b0902] and pflB [b0903]) or (pflA [b0902] and tdcE [b3114]) | -
FORCT: Formyl-CoA Transferase | Formyl-CoA + Oxalate <=> Formate + Oxalyl-CoA | cytoplasm | 2.8.3.16 | frc [b2374] | -
OXCDC: Oxalyl-CoA decarboxylase | H+ + Oxalyl-CoA => CO2 + Formyl-CoA | cytoplasm | 4.1.1.8 | oxc [b2373] | -
PGLYCP: Phosphoglycolate phosphatase | 2-Phosphoglycolate + H2O => Glycolate + Phosphate | cytoplasm | 3.1.3.18 | gph [b3385] | -
GLYCTO2: Glycolate oxidase | Glycolate + Ubiquinone-8 => Glyoxylate + Ubiquinol-8 | cytoplasm | - | glcD [b2979] and glcF [b4467] and glcE [b4468] | -
GLYCTO3: Glycolate oxidase | Glycolate + Menaquinone 8 => Glyoxylate + Menaquinol 8 | cytoplasm | - | glcD [b2979] and glcF [b4467] and glcE [b4468] | -
GLYCTO4: Glycolate oxidase | 2-Demethylmenaquinone 8 + Glycolate => 2-Demethylmenaquinol 8 + Glyoxylate | cytoplasm | - | glcD [b2979] and glcF [b4467] and glcE [b4468] | -
PHYTSpp: Phytase (periplasm) | 6 H2O + myo-Inositol hexakisphosphate => myo-Inositol + 6 Phosphate | periplasm | - | appA [b0980] | -
PPM2: phosphopentomutase 2 (deoxyribose) | 2-Deoxy-D-ribose 1-phosphate <=> 2-Deoxy-D-ribose 5-phosphate | cytoplasm | 5.4.2.7 | deoB [b4383] | -
DRPA: deoxyribose-phosphate aldolase | 2-Deoxy-D-ribose 5-phosphate => Acetaldehyde + Glyceraldehyde 3-phosphate | cytoplasm | 4.1.2.4 | deoC [b4381] | -
PPPNDO: Phenylpropanoate Dioxygenase | H+ + NADH + O2 + Phenylpropanoate => cis-3-(3-carboxyethyl)-3,5-cyclohexadiene-1,2-diol + NAD+ | cytoplasm | 1.14.12.19 | hcaE [b2538] and hcaF [b2539] and hcaC [b2540] and hcaD [b2542] | -
DHPPD: 2,3-dihydroxyphenylpropionate dehydrogenase | cis-3-(3-carboxyethyl)-3,5-cyclohexadiene-1,2-diol + NAD+ => 3-(2,3-Dihydroxyphenyl)propanoate + H+ + NADH | cytoplasm | 1.3.1.87 | hcaB [b2541] | -
R1PK: ribose 1-phosphokinase | ATP + alpha-D-Ribose 1-phosphate => ADP + H+ + D-Ribose 1,5-bisphosphate | cytoplasm | - | - | -
R15BPK: ribose-1,5-bisphosphokinase | ATP + D-Ribose 1,5-bisphosphate => ADP + 5-Phospho-alpha-D-ribose 1-diphosphate | cytoplasm | 2.7.4.23 | phnN [b4094] | -
R5PPpp: ribose 5-phosphate phosphatase | H2O + alpha-D-Ribose 5-phosphate => Phosphate + D-Ribose | periplasm | - | aphA [b4055] | -
RMI: L-rhamnose isomerase | L-Rhamnose <=> L-Rhamnulose | cytoplasm | 5.3.1.14 | rhaA [b3903] | -
RMK: rhamnulokinase | ATP + L-Rhamnulose => ADP + H+ + L-Rhamnulose 1-phosphate | cytoplasm | 2.7.1.5 | rhaB [b3904] | -
TARTD: L(+)-tartrate dehydratase | L-tartrate => H2O + Oxaloacetate | cytoplasm | 4.2.1.32 | ttdA [b3061] and ttdB [b3062] | -
TAUDO: Taurine dioxygenase | 2-Oxoglutarate + O2 + Taurine => Aminoacetaldehyde + CO2 + H+ + Sulfite + Succinate | cytoplasm | 1.14.11.17 | tauD [b0368] | -
TREHpp: alpha,alpha-trehalase (periplasm) | H2O + Trehalose => 2 D-Glucose | periplasm | 3.2.1.28 | treA [b1197] | -
UACGALPpp: UDP-N-acetyl-D-galactosamine pyrophosphohydrolase (periplasm) | H2O + UDP-N-acetyl-D-galactosamine => N-Acetyl-D-galactosamine 1-phosphate + 2 H+ + UMP | periplasm | 3.6.1.45 | ushA [b0480] | -
ACGAL1PPpp: N-acetyl-D-galactosamine 1-phosphatase (periplasm) | N-Acetyl-D-galactosamine 1-phosphate + H2O => N-Acetyl-D-galactosamine + Phosphate | periplasm | 3.1.3.10 | - | -
UACGAMPpp: UDP-N-acetyl-D-glucosamine pyrophosphohydrolase (periplasm) | H2O + UDP-N-acetyl-D-glucosamine => N-Acetyl-D-glucosamine 1-phosphate + 2 H+ + UMP | periplasm | 3.6.1.45 | ushA [b0480] | -
ACGAM1PPpp: N-acetyl-D-glucosamine 1-phosphatase (periplasm) | N-Acetyl-D-glucosamine 1-phosphate + H2O => N-Acetyl-D-glucosamine + Phosphate | periplasm | 3.1.3.10 | - | -
UDPGALPpp: UDPgalactose pyrophosphohydrolase | H2O + UDPgalactose => alpha-D-Galactose 1-phosphate + 2 H+ + UMP | periplasm | 3.6.1.45 | ushA [b0480] | -
GAL1PPpp: D-galactose 1-phosphatase | alpha-D-Galactose 1-phosphate + H2O => D-Galactose + Phosphate | periplasm | 3.1.3.10 | agp [b1002] | -
UDPGPpp: UDPglucose pyrophosphohydrolase | H2O + UDPglucose => D-Glucose 1-phosphate + 2 H+ + UMP | periplasm | 3.6.1.45 | ushA [b0480] | -
UGLCURPpp: UDP-D-glucuronate pyrophosphohydrolase (periplasm) | H2O + UDP-D-glucuronate => D-Glucuronate 1-phosphate + 2 H+ + UMP | periplasm | 3.6.1.45 | ushA [b0480] | -
GUR1PPpp: Glucuronate 1-phosphate phosphatase (periplasm) | D-Glucuronate 1-phosphate + H2O => D-Glucuronate + Phosphate | periplasm | - | - | -
URIH: Uridine hydrolase | H2O + Uridine => D-Ribose + Uracil | cytoplasm | 3.2.2.8 | rihB [b2162] or rihA [b0651] or rihC [b0030] | -
XYLI1: xylose isomerase | D-Xylose <=> D-Xylulose | cytoplasm | 5.3.1.5 | xylA [b3565] | -
XYLK: xylulokinase | ATP + D-Xylulose => ADP + H+ + D-Xylulose 5-phosphate | cytoplasm | 2.7.1.17 | araB [b0063] or xylB [b3564] | -
GGGABADr: gamma-glutamyl-gamma aminobutyric acid dehydrogenase | gamma-glutamyl-gamma-butyraldehyde + H2O + NADP+ <=> gamma-glutamyl-gamma aminobutyric acid + 2 H+ + NADPH | cytoplasm | 1.2.1.- | puuC [b1300] | -
GGGABAH: gamma-glutamyl-gamma-aminobutyric acid hydrolase | gamma-glutamyl-gamma aminobutyric acid + H2O => 4-Aminobutanoate + L-Glutamate | cytoplasm | 3.5.1.94 | puuD [b1298] | -
GGPTRCS: gamma glutamyl putrescine synthase | ATP + L-Glutamate + Putrescine => ADP + gamma-glutamyl-putrescine + H+ + Phosphate | cytoplasm | 6.3.1.11 | puuA [b1297] | -
GGPTRCO: gamma glutamyl putrescine oxidase | gamma-glutamyl-putrescine + H2O + O2 => gamma-glutamyl-gamma-butyraldehyde + Hydrogen peroxide + Ammonium | cytoplasm | - | puuB [b1301] | -